Lactobacillus fermentum strain NCDC 400 (Tjmoutinho/Lactobacillus): Fatty acid elongation
Organism: Limosilactobacillus fermentum
14 reactions and 3 genes.
The model file names no subsystems; reactions are grouped by the subsystem or pathway that their identifiers have in BiGG, VMH, KEGG or MetaCyc, so a group may be only a fragment of its pathway.

reaction | equation | compartment | EC | gene rule | PMID
(S)-3-Hydroxyhexadecanoyl-CoA:NAD+ oxidoreductase | NAD + (S)-3-Hydroxyhexadecanoyl-CoA ⇌ NADH + H+ + 3-Oxopalmitoyl-CoA | cytosol | 1.1.1.211, 1.1.1.35 | 1613_._168_._peg_._466 or 1613_._168_._peg_._466 | -
myristoyl-CoA:acetylCoA C-myristoyltransferase | Acetyl-CoA + Myristoyl-CoA ⇌ CoA + 3-Oxopalmitoyl-CoA | cytosol | 2.3.1.155, 2.3.1.16 | 1613_._168_._peg_._476 | -
Hexanoyl-CoA:acetyl-CoA C-acyltransferase | Acetyl-CoA + Hexanoyl-CoA ⇌ CoA + 3-Oxooctanoyl-CoA | cytosol | 2.3.1.16 | 1613_._168_._peg_._476 | -
(S)-Hydroxyoctanoyl-CoA:NAD+ oxidoreductase | NAD + (S)-Hydroxyoctanoyl-CoA ⇌ NADH + H+ + 3-Oxooctanoyl-CoA | cytosol | 1.1.1.211, 1.1.1.35 | 1613_._168_._peg_._466 or 1613_._168_._peg_._466 | -
(S)-3-Hydroxytetradecanoyl-CoA:NAD+ oxidoreductase | NAD + (S)-3-Hydroxytetradecanoyl-CoA ⇌ NADH + H+ + 3-Oxotetradecanoyl-CoA | cytosol | 1.1.1.211, 1.1.1.35 | 1613_._168_._peg_._466 or 1613_._168_._peg_._466 | -
Lauroyl-CoA:acetyl-CoA C-acyltransferase | Acetyl-CoA + Lauroyl-CoA ⇌ CoA + 3-Oxotetradecanoyl-CoA | cytosol | 2.3.1.16 | 1613_._168_._peg_._476 | -
(S)-Hydroxydecanoyl-CoA:NAD+ oxidoreductase | NAD + (S)-Hydroxydecanoyl-CoA ⇌ NADH + H+ + 3-Oxodecanoyl-CoA | cytosol | 1.1.1.211, 1.1.1.35 | 1613_._168_._peg_._466 or 1613_._168_._peg_._466 | -
Octanoyl-CoA:acetyl-CoA C-acyltransferase | Acetyl-CoA + Octanoyl-CoA ⇌ CoA + 3-Oxodecanoyl-CoA | cytosol | 2.3.1.16 | 1613_._168_._peg_._476 | -
Decanoyl-CoA:acetyl-CoA C-acyltransferase | Acetyl-CoA + Decanoyl-CoA ⇌ CoA + 3-Oxododecanoyl-CoA | cytosol | 2.3.1.16 | 1613_._168_._peg_._476 | -
(S)-3-Hydroxydodecanoyl-CoA:NAD+ oxidoreductase | NAD + (S)-3-Hydroxydodecanoyl-CoA ⇌ NADH + H+ + 3-Oxododecanoyl-CoA | cytosol | 1.1.1.211, 1.1.1.35 | 1613_._168_._peg_._466 or 1613_._168_._peg_._466 | -
(3S)-3-Hydroxyacyl-CoA:NAD+ oxidoreductase | NAD + (S)-3-Hydroxyacyl-CoA ⇌ NADH + H+ + 3-Oxoacyl-CoA | cytosol | 1.1.1.-, 1.1.1.211, 1.1.1.35 | 1613_._168_._peg_._466 | -
(S)-Hydroxyhexanoyl-CoA:NAD+ oxidoreductase | NAD + (S)-Hydroxyhexanoyl-CoA ⇌ NADH + H+ + 3-Oxohexanoyl-CoA | cytosol | 1.1.1.211, 1.1.1.35 | 1613_._168_._peg_._466 or 1613_._168_._peg_._466 | -
butanoyl-CoA:acetyl-CoA C-butanoyltransferase | Acetyl-CoA + Butyryl-CoA ⇌ CoA + 3-Oxohexanoyl-CoA | cytosol | 2.3.1.16, 2.3.1.9 | 1613_._168_._peg_._476 or 1613_._168_._peg_._476 | -
Palmitoyl-CoA hydrolase | H2O + Palmitoyl-CoA ⇌ CoA + H+ + Palmitate | cytosol | 3.1.2.2, 3.1.2.22 | 1613_._168_._peg_._730 | -